# Metabolic pathways - Aromatoleum aromaticum (part 7 of 8)
KEGG pathway eba01100
Organism: Aromatoleum aromaticum (Prokaryotes > Bacteria > Betaproteobacteria > Aromatoleum)
Projected from a reference pathway through KEGG orthologs, so not all of it need apply to this organism.

Further reactions
  Folate <=> Tetrahydrofolate. Tetrahydrofolate + 2 NADP+ <=> Folate + 2 NADPH + 2 H+ (R00940, EC 1.5.1.3). Catalysed by dihydrofolate reductase: dfrA.
  Dihydrofolate <=> Folate. Dihydrofolate + NADP+ <=> Folate + NADPH + H+ (R02236, EC 1.5.1.3). Catalysed by dihydrofolate reductase: dfrA.
  L-Methionine <=> Methanethiol. O-Acetyl-L-homoserine + Methanethiol <=> L-Methionine + Acetate (R00651, EC 2.5.1.49). Catalysed by O-acetylhomoserine (thiol)-lyase: metB (ebA4861), metY (ebA6307).
  Hydrogen sulfide <=> Thiosulfate. Thiosulfate + Menaquinol <=> Sulfite + Hydrogen sulfide + Menaquinone (R10149, EC 1.8.5.5). Catalysed by thiosulfate reductase / polysulfide reductase chain A: ebA1017.
  Thiosulfate <=> Sulfite. Thiosulfate + Cyanide ion <=> Sulfite + Thiocyanate (R01931, EC 2.8.1.1). Catalysed by thiosulfate/3-mercaptopyruvate sulfurtransferase: tst.
  Sulfate <=> Adenylyl sulfate. ADP + Sulfate <=> Orthophosphate + Adenylyl sulfate (R00530, EC 2.7.7.5). Catalysed by sulfate adenylyltransferase (ADP) / ATP adenylyltransferase: ebA5257.
  Adenylyl sulfate <=> P1,P4-Bis(5'-adenosyl)tetraphosphate. Adenylyl sulfate + ATP <=> Sulfate + P1,P4-Bis(5'-adenosyl)tetraphosphate (R01618, EC 2.7.7.53). Catalysed by sulfate adenylyltransferase (ADP) / ATP adenylyltransferase: ebA5257.
  P1,P4-Bis(5'-adenosyl)tetraphosphate <=> ADP. P1,P4-Bis(5'-adenosyl)tetraphosphate + H2O <=> 2 ADP (R00125, EC 3.6.1.41). Catalysed by bis(5'-nucleosyl)-tetraphosphatase (symmetrical): apaH (ebA1627).
  AMP <=> Adenosine. ATP + Adenosine <=> ADP + AMP (R00185, EC 2.7.1.20). Catalysed by adenosine kinase: pfkB (ebA1485).
  Adenosine <=> Adenine. Adenosine + Orthophosphate <=> Adenine + alpha-D-Ribose 1-phosphate (R01561, EC 2.4.2.1). Catalysed by purine-nucleoside/S-methyl-5'-thioadenosine phosphorylase / adenosine deaminase: ebA4726; purine/pyrimidine-nucleoside phosphorylase: ebD86.
  P1,P4-Bis(5'-adenosyl)tetraphosphate <=> ADP. ADP + ATP <=> Orthophosphate + P1,P4-Bis(5'-adenosyl)tetraphosphate (R00126, EC 2.7.7.53). Catalysed by sulfate adenylyltransferase (ADP) / ATP adenylyltransferase: ebA5257.
  ATP <=> 3',5'-Cyclic AMP. ATP <=> 3',5'-Cyclic AMP + Diphosphate (R00089, EC 4.6.1.1). Catalysed by adenylate cyclase: ebA6699.
  dATP <=> dADP. dATP + Pyruvate <=> dADP + Phosphoenolpyruvate (R01138, EC 2.7.1.40). Catalysed by pyruvate kinase: pykA.
  dADP <=> dAMP. ATP + dAMP <=> ADP + dADP (R01547, EC 2.7.4.3). Catalysed by adenylate kinase: adk.
  dAMP <=> Deoxyadenosine. dAMP + H2O <=> Deoxyadenosine + Orthophosphate (R02088, EC 3.1.3.5, 3.1.3.89). Catalysed by 5'/3'-nucleotidase: surE; 5'-nucleotidase: ebA529.
  Sulfite <=> Sulfate. Sulfite + Quinone + H2O <=> Sulfate + Hydroquinone (R11487, EC 1.8.5.6). Catalysed by sulfite dehydrogenase (quinone) subunit SoeC: padX2 (ebA5631).
  Cob(I)yrinate a,c diamide <=> Adenosyl cobyrinate a,c diamide. Cob(I)yrinate a,c diamide + ATP <=> Adenosyl cobyrinate a,c diamide + Triphosphate (R05220, EC 2.5.1.17). Catalysed by cob(I)alamin adenosyltransferase: ebA1022; cob(I)alamin adenosyltransferase: cobO.
  IMP <=> Hypoxanthine. IMP + Diphosphate <=> Hypoxanthine + 5-Phospho-alpha-D-ribose 1-diphosphate (R01132, EC 2.4.2.8). Catalysed by hypoxanthine phosphoribosyltransferase: ebA3304.
  Dimethylallyl diphosphate <=> tRNA containing 6-isopentenyladenosine. Dimethylallyl diphosphate + tRNA adenine <=> Diphosphate + tRNA containing 6-isopentenyladenosine (R01122, EC 2.5.1.75). Catalysed by tRNA dimethylallyltransferase: miaA (ebA7097).
  3-Methyl-2-oxobutanoic acid <=> L-Valine. L-Valine + Pyruvate <=> 3-Methyl-2-oxobutanoic acid + L-Alanine (R01215, EC 2.6.1.66). Catalysed by alanine-synthesizing transaminase: ebA4951.
  3-Methyl-2-oxobutanoic acid <=> [Dihydrolipoyllysine-residue (2-methylpropanoyl)transferase] S-(2-methylpropanoyl)dihydrolipoyllysine. 3-Methyl-2-oxobutanoic acid + Enzyme N6-(lipoyl)lysine <=> [Dihydrolipoyllysine-residue (2-methylpropanoyl)transferase] S-(2-methylpropanoyl)dihydrolipoyllysine + CO2 (R01701, EC 1.2.4.4). Catalysed by 2-oxoisovalerate dehydrogenase E1 component subunit alpha: ebA2186; 2-oxoisovalerate dehydrogenase E1 component subunit beta: ebA2187.
  2-Oxobutanoate <=> 2-(alpha-Hydroxypropyl)thiamine diphosphate. 2-Oxobutanoate + Thiamin diphosphate <=> 2-(alpha-Hydroxypropyl)thiamine diphosphate + CO2 (R10996, EC 1.2.4.4). Catalysed by 2-oxoisovalerate dehydrogenase E1 component subunit alpha: ebA2186; 2-oxoisovalerate dehydrogenase E1 component subunit beta: ebA2187.
  2-(alpha-Hydroxypropyl)thiamine diphosphate <=> Enzyme N6-(S-propyldihydrolipoyl)lysine. 2-(alpha-Hydroxypropyl)thiamine diphosphate + Enzyme N6-(lipoyl)lysine <=> Enzyme N6-(S-propyldihydrolipoyl)lysine + Thiamin diphosphate (R10997, EC 1.2.4.4). Catalysed by 2-oxoisovalerate dehydrogenase E1 component subunit alpha: ebA2186; 2-oxoisovalerate dehydrogenase E1 component subunit beta: ebA2187.
  (S)-3-Methyl-2-oxopentanoic acid <=> [Dihydrolipoyllysine-residue (2-methylpropanoyl)transferase] S-(2-methylbutanoyl)dihydrolipoyllysine. (S)-3-Methyl-2-oxopentanoic acid + Enzyme N6-(lipoyl)lysine <=> [Dihydrolipoyllysine-residue (2-methylpropanoyl)transferase] S-(2-methylbutanoyl)dihydrolipoyllysine + CO2 (R04225, EC 1.2.4.4). Catalysed by 2-oxoisovalerate dehydrogenase E1 component subunit alpha: ebA2186; 2-oxoisovalerate dehydrogenase E1 component subunit beta: ebA2187.
  (S)-2-Methylbutanoyl-CoA <=> [Dihydrolipoyllysine-residue (2-methylpropanoyl)transferase] S-(2-methylbutanoyl)dihydrolipoyllysine. (S)-2-Methylbutanoyl-CoA + Enzyme N6-(dihydrolipoyl)lysine <=> CoA + [Dihydrolipoyllysine-residue (2-methylpropanoyl)transferase] S-(2-methylbutanoyl)dihydrolipoyllysine (R03174, EC 2.3.1.168). Catalysed by 2-oxoisovalerate dehydrogenase E2 component (dihydrolipoyl transacylase): ebA2188.
  D-Fructose 1-phosphate <=> Glycerone phosphate. D-Fructose 1-phosphate <=> Glycerone phosphate + D-Glyceraldehyde (R02568, EC 4.1.2.13). Catalysed by fructose-bisphosphate aldolase, class II: fbaA.
  D-Mannose <=> D-Mannose 6-phosphate. Protein N(pi)-phospho-L-histidine + D-Mannose <=> Protein histidine + D-Mannose 6-phosphate (R02630, EC 2.7.1.191). Catalysed by mannose PTS system EIIA component: manX (ebA2794).
  beta-D-Glucose <=> beta-D-Glucose 6-phosphate. ATP + beta-D-Glucose <=> ADP + beta-D-Glucose 6-phosphate (R01600, EC 2.7.1.2). Catalysed by glucokinase: glk.
  CTP <=> CMP. CTP + H2O <=> CMP + Diphosphate (R00515, EC 3.6.1.-). Catalysed by nucleoside triphosphate pyrophosphatase: ebA3966.
  CMP <=> Cytidine. CMP + H2O <=> Cytidine + Orthophosphate (R00511, EC 3.1.3.5). Catalysed by 5'/3'-nucleotidase: surE.
  Cytidine <=> Cytosine. Cytidine + Orthophosphate <=> Cytosine + alpha-D-Ribose 1-phosphate (R02296, EC 2.4.2.2). Catalysed by purine/pyrimidine-nucleoside phosphorylase: ebD86.
  dCTP <=> dCMP. dCTP + H2O <=> dCMP + Diphosphate (R01668, EC 3.6.1.12). Catalysed by dCTP diphosphatase: ebA6173.
  dCTP <=> dUTP. dCTP + H2O <=> dUTP + Ammonia (R02325, EC 3.5.4.13). Catalysed by dCTP deaminase: dcd (ebA4412).
  dUDP <=> dUMP. ATP + dUMP <=> ADP + dUDP (R02098, EC 2.7.4.9). Catalysed by dTMP kinase: tmk.
  D-Lysine <=> 6-Amino-2-oxohexanoate. D-Lysine + 2-Oxo acid <=> 6-Amino-2-oxohexanoate + D-Amino acid (R02851, EC 2.6.1.21). Catalysed by D-alanine transaminase: ebA3046.
  L-Serine <=> 5,10-Methylenetetrahydromethanopterin. L-Serine + 5,6,7,8-Tetrahydromethanopterin <=> 5,10-Methylenetetrahydromethanopterin + Glycine + H2O (R09099, EC 2.1.2.1). Catalysed by glycine hydroxymethyltransferase: glyA.
  D-Glycerate <=> 2-Hydroxy-3-oxopropanoate. D-Glycerate + NAD+ <=> 2-Hydroxy-3-oxopropanoate + NADH + H+ (R01745, EC 1.1.1.60). Catalysed by 2-hydroxy-3-oxopropionate reductase: tsaR (ebA3883), ebA3884.
  D-Glycerate <=> 2-Hydroxy-3-oxopropanoate. D-Glycerate + NADP+ <=> 2-Hydroxy-3-oxopropanoate + NADPH + H+ (R01747, EC 1.1.1.60). Catalysed by 2-hydroxy-3-oxopropionate reductase: tsaR, ebA3884.
  N-Acetyl-D-glucosamine <=> N-Acetyl-alpha-D-glucosamine 1-phosphate. N-Acetyl-D-glucosamine + ATP <=> N-Acetyl-alpha-D-glucosamine 1-phosphate + ADP (R08968, EC 2.7.1.162, 2.7.1.-). Catalysed by N-acetylmuramate 1-kinase: ebA1142.
  Chitobiose <=> N-Acetyl-D-glucosamine. Chitobiose + H2O <=> 2 N-Acetyl-D-glucosamine (R00022, EC 3.2.1.52). Catalysed by beta-N-acetylhexosaminidase: nagZ (ebA5547).
  Uroporphyrinogen I <=> Coproporphyrinogen I. Uroporphyrinogen I <=> Coproporphyrinogen I + 4 CO2 (R04972, EC 4.1.1.37). Catalysed by uroporphyrinogen decarboxylase: hemE.
  Heme <=> Heme O. Heme + H2O + trans,trans-Farnesyl diphosphate <=> Heme O + Diphosphate (R07411, EC 2.5.1.141). Catalysed by heme o synthase: ctaB (ebA4237).
  Heme O <=> Heme A. Heme O + H2O + 2 Acceptor <=> Heme A + 2 Reduced acceptor (R07412, EC 1.17.99.9). Catalysed by heme a synthase: ctaA (ebA4236).
  Hydroxyproline <=> L-1-Pyrroline-3-hydroxy-5-carboxylate. Hydroxyproline + NAD+ <=> L-1-Pyrroline-3-hydroxy-5-carboxylate + NADH + H+ (R03291, EC 1.5.1.2). Catalysed by pyrroline-5-carboxylate reductase: proC.
  Hydroxyproline <=> L-1-Pyrroline-3-hydroxy-5-carboxylate. Hydroxyproline + NADP+ <=> L-1-Pyrroline-3-hydroxy-5-carboxylate + NADPH + H+ (R03293, EC 1.5.1.2). Catalysed by pyrroline-5-carboxylate reductase: proC.
  alpha-D-Ribose 1-phosphate <=> D-Ribose 5-phosphate (R01057, EC 5.4.2.2). Catalysed by phosphomannomutase / phosphoglucomutase: ebA996.
  UMP <=> UTP. UTP + H2O <=> UMP + Diphosphate (R00662, EC 3.6.1.-). Catalysed by nucleoside triphosphate pyrophosphatase: ebA3966.
  UMP <=> Uridine. UMP + H2O <=> Uridine + Orthophosphate (R00963, EC 3.1.3.5). Catalysed by 5'/3'-nucleotidase: surE.
  UMP <=> Uracil. UMP + Diphosphate <=> Uracil + 5-Phospho-alpha-D-ribose 1-diphosphate (R00966, EC 2.4.2.9). Catalysed by pyrimidine operon attenuation protein / uracil phosphoribosyltransferase: pyrR (ebA1757).
  Riboflavin <=> FMN. FMN + H2O <=> Riboflavin + Orthophosphate (R00548, EC 3.1.3.102). Catalysed by FMN hydrolase / 5-amino-6-(5-phospho-D-ribitylamino)uracil phosphatase: ebA861.
  Thiamin diphosphate <=> Thiamin monophosphate. Thiamin diphosphate + H2O <=> Thiamin monophosphate + Orthophosphate (R00615, EC 3.6.1.-). Catalysed by ribosome biogenesis GTPase / thiamine phosphate phosphatase: engC.
  Thiamin diphosphate <=> Thiamin triphosphate. Thiamin diphosphate + ADP <=> Thiamin triphosphate + AMP (R11319, EC 2.7.4.3). Catalysed by adenylate kinase: adk.
  Inositol 1-phosphate <=> myo-Inositol. Inositol 1-phosphate + H2O <=> myo-Inositol + Orthophosphate (R01185, EC 3.1.3.25). Catalysed by myo-inositol-1(or 4)-monophosphatase: suhB.
  Triacylated phosphatidyl-myo-inositol dimannoside <=> Triacylated phosphatidyl-myo-inositol trimannoside. GDP-D-mannose + Triacylated phosphatidyl-myo-inositol dimannoside <=> GDP + Triacylated phosphatidyl-myo-inositol trimannoside (R11994, EC 2.4.1.-). Catalysed by alpha-1,6-mannosyltransferase: ebA6934.
  Menaquinone <=> Menaquinol. Menaquinone + H+ + NADH <=> Menaquinol + NAD+ (R02964, EC 1.6.5.2). Catalysed by NAD(P)H dehydrogenase (quinone): wrbA (ebA2303), wrbA (ebA7157); NAD(P)H dehydrogenase (quinone): ebA5020.
  4-Hydroxybenzoate <=> 4-Hydroxybenzaldehyde. 4-Hydroxybenzaldehyde + NAD+ + H2O <=> 4-Hydroxybenzoate + NADH + H+ (R01293, EC 1.2.1.28). Catalysed by benzaldehyde dehydrogenase (NAD): ald.
  4-Hydroxybenzaldehyde <=> 4-Cresol. 4-Cresol + 4 Oxidized azurin + H2O <=> 4-Hydroxybenzaldehyde + 4 Reduced azurin + 4 H+ (R02675, EC 1.17.9.1). Catalysed by 4-cresol dehydrogenase (hydroxylating) flavoprotein subunit: ebA310, pchF (ebA3165), ebA5380.
  2-Polyprenyl-6-methoxyphenol <=> 2-Polyprenyl-6-methoxy-1,4-benzoquinone. 2-Polyprenyl-6-methoxyphenol + Oxygen <=> 2-Polyprenyl-6-methoxy-1,4-benzoquinone + H2O (R08773, EC 1.14.13.-). Catalysed by 2-octaprenyl-6-methoxyphenol hydroxylase: ubiH.
  2-Polyprenyl-6-methoxy-1,4-benzoquinone <=> 2-Polyprenyl-3-methyl-6-methoxy-1,4-benzoquinone. 2-Polyprenyl-6-methoxy-1,4-benzoquinone + S-Adenosyl-L-methionine <=> 2-Polyprenyl-3-methyl-6-methoxy-1,4-benzoquinone + S-Adenosyl-L-homocysteine (R08774). Catalysed by demethylmenaquinone methyltransferase / 2-methoxy-6-polyprenyl-1,4-benzoquinol methylase: ubiE.
  2-Polyprenyl-3-methyl-6-methoxy-1,4-benzoquinone <=> 2-Polyprenyl-3-methyl-5-hydroxy-6-methoxy-1,4-benzoquinone. 2-Polyprenyl-3-methyl-6-methoxy-1,4-benzoquinone + Reduced acceptor + Oxygen <=> 2-Polyprenyl-3-methyl-5-hydroxy-6-methoxy-1,4-benzoquinone + Acceptor + H2O (R08775, EC 1.14.13.-). Catalysed by 3-demethoxyubiquinol 3-hydroxylase: ebA942.
  Links Ubiquinol and Ubiquinone. 2 Ubiquinol + Oxygen + 4 H+ <=> 2 Ubiquinone + 2 H2O + 4 H+ (R11325, EC 7.1.1.7). Catalysed by cytochrome bd ubiquinol oxidase subunit I: cioA (ebA4639); cytochrome bd ubiquinol oxidase subunit II: cioB (ebA4638).
  meso-2,6-Diaminoheptanedioate <=> UDP-N-acetylmuramoyl-L-alanyl-gamma-D-glutamyl-meso-2,6-diaminopimelate. ATP + UDP-N-acetylmuramoyl-L-alanyl-D-glutamate + meso-2,6-Diaminoheptanedioate <=> ADP + Orthophosphate + UDP-N-acetylmuramoyl-L-alanyl-gamma-D-glutamyl-meso-2,6-diaminopimelate (R02788, EC 6.3.2.13). Catalysed by UDP-N-acetylmuramoyl-L-alanyl-D-glutamate--2,6-diaminopimelate ligase: murE (ebA1450).
  UDP-N-acetylmuramoyl-L-alanyl-gamma-D-glutamyl-meso-2,6-diaminopimelate <=> UDP-N-acetylmuramoyl-L-alanyl-D-glutamyl-6-carboxy-L-lysyl-D-alanyl-D-alanine. ATP + UDP-N-acetylmuramoyl-L-alanyl-gamma-D-glutamyl-meso-2,6-diaminopimelate + D-Alanyl-D-alanine <=> ADP + Orthophosphate + UDP-N-acetylmuramoyl-L-alanyl-D-glutamyl-6-carboxy-L-lysyl-D-alanyl-D-alanine (R04617, EC 6.3.2.10). Catalysed by UDP-N-acetylmuramoyl-tripeptide--D-alanyl-D-alanine ligase: murF (ebA1449).
  UDP-N-acetylmuramoyl-L-alanyl-D-glutamyl-6-carboxy-L-lysyl-D-alanyl-D-alanine <=> Undecaprenyl-diphospho-N-acetylmuramoyl-L-alanyl-D-glutamyl-meso-2,6-diaminopimeloyl-D-alanyl-D-alanine. UDP-N-acetylmuramoyl-L-alanyl-D-glutamyl-6-carboxy-L-lysyl-D-alanyl-D-alanine + di-trans,poly-cis-Undecaprenyl phosphate <=> UMP + Undecaprenyl-diphospho-N-acetylmuramoyl-L-alanyl-D-glutamyl-meso-2,6-diaminopimeloyl-D-alanyl-D-alanine (R05630, EC 2.7.8.13). Catalysed by phospho-N-acetylmuramoyl-pentapeptide-transferase: mraY (ebA1448).
  Undecaprenyl-diphospho-N-acetylmuramoyl-L-alanyl-D-glutamyl-meso-2,6-diaminopimeloyl-D-alanyl-D-alanine <=> Undecaprenyl-diphospho-N-acetylmuramoyl-(N-acetylglucosamine)-L-alanyl-D-glutamyl-meso-2,6-diaminopimeloyl-D-alanyl-D-alanine. Undecaprenyl-diphospho-N-acetylmuramoyl-L-alanyl-D-glutamyl-meso-2,6-diaminopimeloyl-D-alanyl-D-alanine + UDP-N-acetyl-alpha-D-glucosamine <=> Undecaprenyl-diphospho-N-acetylmuramoyl-(N-acetylglucosamine)-L-alanyl-D-glutamyl-meso-2,6-diaminopimeloyl-D-alanyl-D-alanine + UDP (R05032, EC 2.4.1.227). Catalysed by UDP-N-acetylglucosamine--N-acetylmuramyl-(pentapeptide) pyrophosphoryl-undecaprenol N-acetylglucosamine transferase: murG (ebA1444).
  Sucrose <=> D-Glucose + D-Fructose. Sucrose + H2O <=> D-Fructose + D-Glucose (R00801, EC 3.2.1.20). Catalysed by alpha-glucosidase: ebA583.
  D-Glucuronolactone <=> D-Glucarate. D-Glucuronolactone + NAD+ + 2 H2O <=> D-Glucarate + NADH + H+ (R02957, EC 1.2.1.3). Catalysed by aldehyde dehydrogenase (NAD+): betB.
  O-Succinyl-L-homoserine <=> L-Homocysteine. O-Succinyl-L-homoserine + Hydrogen sulfide <=> L-Homocysteine + Succinate (R01288, EC 2.5.1.-). Catalysed by O-succinylhomoserine sulfhydrylase: metZ (ebA4785).
  Indolepyruvate <=> Indole-3-acetaldehyde. Indolepyruvate <=> Indole-3-acetaldehyde + CO2 (R01974, EC 4.1.1.74). Catalysed by indolepyruvate decarboxylase: pdc (ebA6545).
  Indole-3-acetaldehyde <=> Indole-3-acetate. Indole-3-acetaldehyde + NAD+ + H2O <=> Indole-3-acetate + NADH + H+ (R02678, EC 1.2.1.3). Catalysed by aldehyde dehydrogenase (NAD+): betB.
  Phenylacetyl-CoA <=> Phenylglyoxylyl-CoA. Phenylacetyl-CoA + H2O + 2 Quinone <=> Phenylglyoxylyl-CoA + 2 Hydroquinone (R07222, EC 1.17.5.1). Catalysed by phenylacetyl-CoA:acceptor oxidoreductase accessory protein: padA (ebA5392); phenylacetyl-CoA:acceptor oxidoreductase: padB (ebA5393); phenylacetyl-CoA:acceptor oxidoreductase 27-kDa subunit: padC (ebA5395); phenylacetyl-CoA:acceptor oxidoreductase 26-kDa subunit: padD (ebA5396).
  Phenylglyoxylyl-CoA <=> alpha-Oxo-benzeneacetic acid. Phenylglyoxylyl-CoA + H2O <=> alpha-Oxo-benzeneacetic acid + CoA (R07294, EC 3.1.2.25). Catalysed by phenylacetyl-CoA:acceptor oxidoreductase accessory protein: padA; phenylacetyl-CoA:acceptor oxidoreductase: padB; phenylacetyl-CoA:acceptor oxidoreductase 27-kDa subunit: padC; phenylacetyl-CoA:acceptor oxidoreductase 26-kDa subunit: padD.
  alpha-Oxo-benzeneacetic acid <=> Benzoyl-CoA. alpha-Oxo-benzeneacetic acid + CoA + NAD+ <=> Benzoyl-CoA + CO2 + NADH + H+ (R02450, EC 1.2.1.58). Catalysed by phenylglyoxylate dehydrogenase alpha subunit: padG (ebA5399); phenylglyoxylate dehydrogenase beta subunit: padI (ebA5401); phenylglyoxylate dehydrogenase gamma subunit: padE (ebA5397); phenylglyoxylate dehydrogenase delta subunit: padF (ebB191); phenylglyoxylate dehydrogenase epsilon subunit: padH (ebA5400).
  Benzoyl-CoA <=> Benzoate. ATP + Benzoate + CoA <=> AMP + Diphosphate + Benzoyl-CoA (R01422, EC 6.2.1.25). Catalysed by benzoate-CoA ligase: bclA (ebA2757), bclA (ebA5301).
  Benzoyl-CoA <=> 4-Hydroxybenzoyl-CoA. 4-Hydroxybenzoyl-CoA + Reduced ferredoxin <=> Benzoyl-CoA + Oxidized ferredoxin + H2O (R05316, EC 1.1.7.1). Catalysed by 4-hydroxybenzoyl-CoA reductase subunit gamma: hcrC (ebA3604); 4-hydroxybenzoyl-CoA reductase subunit alpha: hcrA (ebA3603); 4-hydroxybenzoyl-CoA reductase subunit beta: hcrB (ebA3602).
  4-Hydroxybenzoyl-CoA <=> 4-Hydroxybenzoate. ATP + 4-Hydroxybenzoate + CoA <=> AMP + Diphosphate + 4-Hydroxybenzoyl-CoA (R01300, EC 6.2.1.27). Catalysed by 3-hydroxybenzoate/4-hydroxybenzoate---CoA ligase: hbcL (ebA727).
  4-Hydroxybenzoyl-CoA <=> 4-Hydroxybenzoate. 4-Hydroxybenzoyl-CoA + H2O <=> 4-Hydroxybenzoate + CoA (R01301, EC 3.1.2.23). Catalysed by 4-hydroxybenzoyl-CoA thioesterase: ebA2752.
  Phenylacetyl-CoA <=> Phenylacetic acid. Phenylacetyl-CoA + H2O <=> Phenylacetic acid + CoA (R09840, EC 3.1.2.-). Catalysed by acyl-CoA thioesterase: paaI (ebA3544).
  3-Hydroxyanthranilate <=> Cinnavalininate. 2 3-Hydroxyanthranilate + 4 Oxygen <=> Cinnavalininate + 2 Superoxide + 2 Hydrogen peroxide + 2 H+ (R02670, EC 1.11.1.6). Catalysed by catalase: katA (ebA2102).
  Nicotinate D-ribonucleotide <=> Deamino-NAD+. Deamino-NAD+ + H2O <=> AMP + Nicotinate D-ribonucleotide (R03004, EC 3.6.1.22). Catalysed by NAD+ diphosphatase: NPY1 (ebA2022).
  Nicotinate D-ribonucleotide <=> Nicotinate D-ribonucleoside. Nicotinate D-ribonucleotide + H2O <=> Nicotinate D-ribonucleoside + Orthophosphate (R03346, EC 3.1.3.5). Catalysed by 5'/3'-nucleotidase: surE.
  NAD+ <=> NADP+. ATP + NAD+ <=> ADP + NADP+ (R00104, EC 2.7.1.23). Catalysed by NAD+ kinase: ppnK (ebA4805).
  NAD+ <=> Nicotinamide. NAD+ + Histone N6-acetyl-L-lysine + H2O <=> Nicotinamide + Histone-L-lysine + O-Acetyl-ADP-ribose + H+ (R10633, EC 2.3.1.286). Catalysed by NAD-dependent protein deacetylase/lipoamidase: npd (ebA3329).
  NAD+ <=> Nicotinamide. NAD+ + Protein N6-acetyl-L-lysine + H2O <=> Nicotinamide + Protein lysine + O-Acetyl-ADP-ribose + H+ (R10634, EC 2.3.1.286). Catalysed by NAD-dependent protein deacetylase/lipoamidase: npd.
  NAD+ <=> NADP+. NADPH + NAD+ + H+ <=> NADP+ + NADH + H+ (R13176, EC 7.1.1.1). Catalysed by proton-translocating NAD(P)+ transhydrogenase subunit alpha: pntAA (ebA4497), pntA (ebA4498); proton-translocating NAD(P)+ transhydrogenase subunit beta: pntB (ebA4500).
  dGDP <=> dGTP. dGTP + Pyruvate <=> dGDP + Phosphoenolpyruvate (R01858, EC 2.7.1.40). Catalysed by pyruvate kinase: pykA.
  dGDP <=> dGMP. ATP + dGMP <=> ADP + dGDP (R02090, EC 2.7.4.8). Catalysed by guanylate kinase: gmk.
  dCDP <=> dCMP. dCDP + H2O <=> dCMP + Orthophosphate (R01667, EC 3.6.1.12). Catalysed by dCTP diphosphatase: ebA6173.
  Links Enzyme N6-(lipoyl)lysine + 4-Methyl-2-oxopentanoate and [Dihydrolipoyllysine-residue (2-methylpropanoyl)transferase] S-(3-methylbutanoyl)dihydrolipoyllysine. 4-Methyl-2-oxopentanoate + Enzyme N6-(lipoyl)lysine <=> [Dihydrolipoyllysine-residue (2-methylpropanoyl)transferase] S-(3-methylbutanoyl)dihydrolipoyllysine + CO2 (R01702, EC 1.2.4.4). Catalysed by 2-oxoisovalerate dehydrogenase E1 component subunit alpha: ebA2186; 2-oxoisovalerate dehydrogenase E1 component subunit beta: ebA2187.
  GDP-mannose <=> GDP-D-mannuronate. GDP-mannose + H2O + 2 NAD+ <=> GDP-D-mannuronate + 2 NADH + 2 H+ (R00880, EC 1.1.1.132). Catalysed by GDP-mannose 6-dehydrogenase: algD (ebA4268).
  L-Alanine <=> Pyruvate. L-Alanine + NAD+ + H2O <=> Pyruvate + Ammonia + NADH + H+ (R00396, EC 1.4.1.1). Catalysed by alanine dehydrogenase: ald (ebA3623).
  L-Alanine <=> D-Alanine (R00401, EC 5.1.1.1). Catalysed by alanine racemase: dadX (ebA3534).
  Formate <=> CO2. Formate + NAD+ <=> H+ + CO2 + NADH (R00519, EC 1.17.1.9). Catalysed by formate dehydrogenase major subunit: fdhA (ebA2749), fdhA (ebA2936); formate dehydrogenase iron-sulfur subunit: fdhB (ebA2935); formate dehydrogenase subunit gamma: fdhC (ebA2933); formate dehydrogenase beta subunit: fdhB (ebA2750).
  D-Arginine <=> 5-Guanidino-2-oxopentanoate. D-Arginine + 2-Oxo acid <=> 5-Guanidino-2-oxopentanoate + D-Amino acid (R02924, EC 2.6.1.21). Catalysed by D-alanine transaminase: ebA3046.
  Indole <=> L-Tryptophan. L-Serine + Indole <=> L-Tryptophan + H2O (R00674, EC 4.2.1.20). Catalysed by tryptophan synthase alpha chain: trpA; tryptophan synthase beta chain: ebA4109, trpB.
  O-Phospho-L-serine <=> L-Cysteine. O-Phospho-L-serine + Hydrogen sulfide <=> L-Cysteine + Orthophosphate (R07274, EC 2.5.1.47). Catalysed by cysteine synthase: cysK.
  Androstenedione <=> Androsta-1,4-diene-3,17-dione. Androstenedione + Acceptor <=> Androsta-1,4-diene-3,17-dione + Reduced acceptor (R09884, EC 1.3.99.4). Catalysed by 3-oxosteroid 1-dehydrogenase: p2A2, p2A323.
  Thymine <=> Thymidine. Thymidine + Orthophosphate <=> Thymine + 2-Deoxy-D-ribose 1-phosphate (R01570, EC 2.4.2.2). Catalysed by purine/pyrimidine-nucleoside phosphorylase: ebD86.
  dTTP <=> dTMP. dTTP + H2O <=> dTMP + Diphosphate (R11323, EC 3.6.1.-). Catalysed by nucleoside triphosphate pyrophosphatase: ebA3966.
  Thymidine <=> dTMP. dTMP + H2O <=> Thymidine + Orthophosphate (R01569, EC 3.1.3.5, 3.1.3.89). Catalysed by 5'/3'-nucleotidase: surE; 5'-nucleotidase: ebA529.
  7,8-Diaminononanoate <=> 8-Amino-7-(carboxyamino)nonanoate. 7,8-Diaminononanoate + CO2 <=> 8-Amino-7-(carboxyamino)nonanoate (R12933, EC 6.3.3.3). Catalysed by dethiobiotin synthetase: bioD.
  Pimeloyl-CoA <=> 6-Carboxyhex-2-enoyl-CoA. Pimeloyl-CoA + NAD+ <=> 6-Carboxyhex-2-enoyl-CoA + NADH + H+ (R05311, EC 1.3.1.62). Catalysed by pimeloyl-CoA dehydrogenase large subunit: ebA5668; pimeloyl-CoA dehydrogenase small subunit: pimD (ebA5669).
  3-Hydroxypimeloyl-CoA <=> 3-Oxopimeloyl-CoA. 3-Hydroxypimeloyl-CoA + NAD+ <=> 3-Oxopimeloyl-CoA + NADH + H+ (R05305, EC 1.1.1.35). Catalysed by 3-hydroxyacyl-CoA dehydrogenase / enoyl-CoA hydratase / 3-hydroxybutyryl-CoA epimerase: fadB; 3-hydroxyacyl-CoA dehydrogenase: ebA2315, ebA5620.
  3-Oxopimeloyl-CoA <=> Glutaryl-CoA. 3-Oxopimeloyl-CoA + CoA <=> Glutaryl-CoA + Acetyl-CoA (R05586, EC 2.3.1.16). Catalysed by acetyl-CoA acyltransferase: ebA2314, ditO.
  Biotin <=> Biotinyl-5'-AMP. ATP + Biotin <=> Diphosphate + Biotinyl-5'-AMP (R01074, EC 6.3.4.15). Catalysed by BirA family transcriptional regulator, biotin operon repressor / biotin---[acetyl-CoA-carboxylase] ligase: birA (ebA4113).
  Biotinyl-5'-AMP <=> Holo-[carboxylase]. Biotinyl-5'-AMP + Apo-[carboxylase] <=> AMP + Holo-[carboxylase] (R05145, EC 6.3.4.15). Catalysed by BirA family transcriptional regulator, biotin operon repressor / biotin---[acetyl-CoA-carboxylase] ligase: birA.
  HCO3- <=> CO2. HCO3- + H+ <=> CO2 + H2O (R10092, EC 4.2.1.1). Catalysed by carbonic anhydrase: can (ebA2817), ebA3637; carbonic anhydrase: ebA6171.
  alpha-Maltose 1-phosphate <=> Amylose. alpha-Maltose 1-phosphate + Amylose(n) <=> Orthophosphate + Amylose(n+2) (R09994, EC 2.4.99.16). Catalysed by starch synthase (maltosyl-transferring): ebA7002.
  Starch <=> Dextrin. Starch <=> Dextrin + Maltose (R02112, EC 3.2.1.1). Catalysed by maltose alpha-D-glucosyltransferase / alpha-amylase: ebA7001.
  Maltodextrin <=> Maltose. Maltodextrin + H2O <=> Maltose (R11262, EC 3.2.1.1). Catalysed by maltose alpha-D-glucosyltransferase / alpha-amylase: ebA7001.
  Maltose <=> D-Glucose. Maltose + H2O <=> 2 D-Glucose (R00028, EC 3.2.1.20). Catalysed by alpha-glucosidase: ebA583.
  Maltose <=> alpha,alpha-Trehalose (R01557, EC 5.4.99.16). Catalysed by maltose alpha-D-glucosyltransferase / alpha-amylase: ebA7001.
  Maltose <=> D-Glucose. Amylose + n D-Glucose <=> n Maltose (R05196, EC 2.4.1.25). Catalysed by 4-alpha-glucanotransferase: treY.
  S-Adenosyl-L-homocysteine <=> S-Inosyl-L-homocysteine. S-Adenosyl-L-homocysteine + H2O <=> S-Inosyl-L-homocysteine + Ammonia (R00193, EC 3.5.4.28). Catalysed by 5-methylthioadenosine/S-adenosylhomocysteine deaminase: ebA911.
  7,8-Dihydrobiopterin <=> Biopterin. 7,8-Dihydrobiopterin + NADP+ <=> Biopterin + NADPH + H+ (R12644, EC 1.5.1.33). Catalysed by pteridine reductase: ebA3368.
  Tetrahydrobiopterin <=> Biopterin. Tetrahydrobiopterin + 2 NADP+ <=> Biopterin + 2 NADPH + 2 H+ (R01812, EC 1.5.1.33). Catalysed by pteridine reductase: ebA3368.
  4a-Hydroxytetrahydrobiopterin <=> Dihydrobiopterin. 4a-Hydroxytetrahydrobiopterin <=> Dihydrobiopterin + H2O (R04734, EC 4.2.1.96). Catalysed by 4a-hydroxytetrahydrobiopterin dehydratase: ebB5.
  Tetrahydrobiopterin <=> 7,8-Dihydrobiopterin. Tetrahydrobiopterin + NADP+ <=> 7,8-Dihydrobiopterin + NADPH + H+ (R11765, EC 1.5.1.3, 1.5.1.33). Catalysed by dihydrofolate reductase: dfrA; pteridine reductase: ebA3368.
  O-Acetyl-L-serine <=> S-Sulfo-L-cysteine. O-Acetyl-L-serine + Thiosulfate <=> S-Sulfo-L-cysteine + Acetate (R03132, EC 2.5.1.144). Catalysed by S-sulfo-L-cysteine synthase (O-acetyl-L-serine-dependent): cysM (ebA896).
  Reduced FMN <=> Dimethylbenzimidazole. Reduced FMN + Oxygen <=> Dimethylbenzimidazole + D-Erythrose 4-phosphate + H2O (R09083, EC 1.13.11.79). Catalysed by 5,6-dimethylbenzimidazole synthase: ebA4029.
  Reduced FMN <=> Prenylated FMNH2. Dimethylallyl phosphate + Reduced FMN <=> Prenylated FMNH2 + Orthophosphate (R11225, EC 2.5.1.129). Catalysed by flavin prenyltransferase: ppcY, ubiX, ubiX_R.
  Methylamine <=> Formaldehyde. Methylamine + H2O + 2 Amicyanin <=> Formaldehyde + Ammonia + 2 Reduced amicyanin + 2 H+ (R00606, EC 1.4.9.1). Catalysed by quinohemoprotein amine dehydrogenase: qhpA (ebA2235), qhpA (ebA5178).
  S-(Hydroxymethyl)glutathione <=> S-Formylglutathione. S-(Hydroxymethyl)glutathione + NAD+ <=> S-Formylglutathione + NADH + H+ (R06983, EC 1.1.1.284). Catalysed by S-(hydroxymethyl)glutathione dehydrogenase / alcohol dehydrogenase: fdhG.
  S-Formylglutathione <=> Formate. S-Formylglutathione + H2O <=> Formate + Glutathione (R00527, EC 3.1.2.12). Catalysed by S-formylglutathione hydrolase: ebA5712.
  Molybdoenzyme molybdenum cofactor <=> Guanylyl molybdenum cofactor. Molybdoenzyme molybdenum cofactor + GTP <=> Guanylyl molybdenum cofactor + Diphosphate (R11581, EC 2.7.7.77). Catalysed by molybdenum cofactor guanylyltransferase: mobA (ebA2945).
  Propanoate <=> Propanoyl-CoA. ATP + Propanoate + CoA <=> ADP + Orthophosphate + Propanoyl-CoA (R00920, EC 6.2.1.13). Catalysed by acetate---CoA ligase (ADP-forming): ebA2194, ferA.
  Propanoate <=> Propanoyl-CoA. ATP + Propanoate + CoA <=> AMP + Diphosphate + Propanoyl-CoA (R00925, EC 6.2.1.1, 6.2.1.17). Catalysed by acetyl-CoA synthetase: acsA, ebA4717; propionyl-CoA synthetase: prpE (ebA7220).
  Propanoate <=> Propanoyl phosphate. ATP + Propanoate <=> ADP + Propanoyl phosphate (R01353, EC 2.7.2.1). Catalysed by acetate kinase: ackA, ebA4979.
  D-Tagatose 6-phosphate <=> D-Tagatose 1,6-bisphosphate. D-Tagatose 6-phosphate + ATP <=> D-Tagatose 1,6-bisphosphate + ADP (R03236, EC 2.7.1.11). Catalysed by ATP-dependent phosphofructokinase / diphosphate-dependent phosphofructokinase: pfkA.
  myo-Inositol 4-phosphate <=> myo-Inositol. myo-Inositol 4-phosphate + H2O <=> myo-Inositol + Orthophosphate (R01186, EC 3.1.3.25). Catalysed by myo-inositol-1(or 4)-monophosphatase: suhB.
  4-Aminobutyraldehyde <=> 4-Aminobutanoate. 4-Aminobutyraldehyde + NADP+ + H2O <=> 4-Aminobutanoate + NADPH + H+ (R01986, EC 1.2.1.3). Catalysed by aldehyde dehydrogenase (NAD+): betB.
  4-Aminobutyraldehyde <=> 4-Aminobutanoate. 4-Aminobutyraldehyde + NAD+ + H2O <=> 4-Aminobutanoate + NADH + H+ (R02549, EC 1.2.1.3). Catalysed by aldehyde dehydrogenase (NAD+): betB.
